Path2Models BMID000000142750: Glutathione metabolism
Organism: Mycoplasma pneumoniae (strain ATCC 15531 / NBRC 14401 / NCTC 10119 / FH)
2 reactions and 1 gene.
The model assigns no subsystems; reactions are grouped by the KEGG pathway of their KEGG reaction, so a group may be only a fragment of its pathway. Arrows are two-way because the pipeline did not curate directions.

reaction | equation | compartment | EC | gene rule | PMID
L-cysteinylglycine dipeptidase | H2O + L-cysteinylglycine ⇌ glycine + L-cysteine zwitterion | intracellular | 3.4.11.1, 3.4.11.2, 3.4.11.23, 3.4.13.-, 3.4.13.18, 3.4.13.3 | MPNE_0674 | -
R04951 | H2O + R-S-Cysteinylglycine ⇌ S-alkyl-L-cysteine + glycine | intracellular | 3.4.11.1, 3.4.11.2, 3.4.11.23, 3.4.13.- | MPNE_0674 | -